# Biofilm formation - Pseudomonas aeruginosa - Pseudomonas aeruginosa PAO1-VE13
KEGG pathway paev02025
Organism: Pseudomonas aeruginosa PAO1-VE13 (Prokaryotes > Bacteria > other Gammaproteobacteria > Pseudomonas)
Derived from the reference map by orthology, which does not show that the pathway is active here.
Class: Cellular Processes > Cellular community - prokaryotes

## Interactions and regulation (reference wiring, genes placed by orthology)
- The complex of N297_426 [chpC] + N297_421 [pilI] + N297_422 [pilJ] + N297_424 [chpA] activates N297_420 [pilH] and N297_419 [pilG] by phosphorylation.
- N297_419 [pilG] activates N297_3330 [adenylate cyclase].
- N297_3330 [adenylate cyclase] is linked to vfr/N297_281 [crp] via 3',5'-Cyclic AMP.
- vfr/N297_281 [crp] induces expression of N297_1760 [exsA] and lasR.
- vfr/N297_281 [crp] represses expression of N297_1134 [flrA].
- N297_420 [pilH] inhibits N297_3330 [adenylate cyclase].
- N297_2926 [sagS] activates N297_3464 [hptB] by phosphorylation.
- N297_3464 [hptB] activates N297_3465 [hsbR] by phosphorylation.
- N297_3465 [hsbR] inhibits N297_3466 [hsbA] by phosphorylation.
- N297_3466 [hsbA] inhibits flgM.
- flgM inhibits N297_1496 [fliA].
- N297_1656 [two-component system, sensor histidine kinase] activates N297_3464 [hptB] by phosphorylation.
- N297_2038 [two-component system, sensor histidine kinase] activates N297_3464 [hptB] by phosphorylation.
- N297_4104 [ladS] activates N297_960 [barA].
- N297_960 [barA] activates N297_2665 [uvrY] by phosphorylation.
- csrA represses expression of hcpC group (hcpC, hcp1, clpV, N297_80 [ppkA], N297_1716 [stp1], N297_81 [stp1], N297_82 [impM], N297_1715 [impL], N297_2435 [impL], N297_83 [impL], N297_1713 [impJ], N297_2437 [impJ], N297_85 [impJ], N297_87 [fha1], N297_2434 [impA], N297_88 [impA], N297_1703 [impB], N297_2439 [impB], N297_89 [impB], N297_1704 [impC], N297_2440 [impC], N297_90 [impC], N297_2441 [hcp], N297_1707 [impH], N297_2444 [impH], N297_95 [impH]) and N297_2303 [pslA] group (N297_2303 [pslA], N297_2304 [algA], N297_3674 [algA], N297_5640 [algA], N297_2305 [pslC], N297_2306 [pslD], N297_2307 [pslE], N297_2308 [pslF], N297_2309 [pslG], N297_2310 [pslH], N297_2311 [pslI], N297_2312 [pslJ], N297_2313 [pslK], N297_2314 [pslL]).
- csrA indirectly inhibits N297_4474 [sadC], sdiA and lasR.
- sdiA induces expression of N297_3602 [rhlA], N297_3601 [rhlB], N297_1169 [rfbF], lecA and N297_2645 [lecB].
- The complex of N297_3832 [wspA] + N297_3831 [wspB]/N297_3829 [wspD] + N297_3828 [wspE] activates N297_3826 [wspR] and N297_3827 [wspF] by phosphorylation.
- N297_3827 [wspF] inhibits N297_3832 [wspA].
- N297_3585 [retS]/N297_5026 [retS] inhibits N297_960 [barA].
- 3',5'-Cyclic diGMP activates N297_3167 [pelD], alg44 and N297_5131 [fimX].
- 3',5'-Cyclic diGMP inhibits N297_1134 [flrA].
- 3',5'-Cyclic diGMP is linked to N297_5130 [fimW] (relation type not given).
- N297_1134 [flrA] represses expression of N297_2303 [pslA] group, N297_3170 [pelA], N297_3169 [pelB], N297_3168 [pelC], N297_3167 [pelD], N297_3166 [pelE], N297_3165 [pelF] and N297_3164 [pelG].

## Genes
- N297_422: methyl-accepting chemotaxis (MCP) signaling domain protein [K02660]
- N297_421: cheW-like domain protein [K02659]
- N297_424: cheW-like domain protein [K06596]
- N297_426: cheW-like domain protein [K06598]
- N297_420: response regulator [K02658]
- N297_419: response regulator [K02657]
- N297_3330: adenylate and Guanylate cyclase catalytic domain protein [K01768; EC 4.6.1.1]
- N297_5141: calcineurin-like phosphoesterase family protein [K03651; EC 3.1.4.53]
- N297_281: cyclic nucleotide-binding domain protein [K10914]
- vfr (N297_666): cyclic AMP receptor-like protein [K10914]
- N297_1134: AAA domain family protein [K10941]
- N297_1760: helix-turn-helix domain protein [K20968]
- lasI (N297_1473): acyl-homoserine-lactone synthase [K13060; EC 2.3.1.184]
- lasR (N297_1472): transcriptional activator protein lasR [K18304]
- N297_3599: autoinducer synthetase family protein [K13061; EC 2.3.1.184]
- sdiA (N297_3600): regulatory protein SdiA [K18099]
- N297_3602: alpha/beta hydrolase fold family protein [K18100; EC 2.4.1.-]
- N297_3601: hypothetical protein [K18101; EC 2.4.1.-]
- N297_1169: rhamnosyltransferase family protein [K12990; EC 2.4.1.-]
- lecA (N297_2646): PA-I galactophilic lectin [K20258]
- N297_2645: hypothetical protein [K20259]
- trpE (N297_1034): anthranilate synthase component I [K01657; EC 4.1.3.27]
- trpE (N297_624): anthranilate synthase component I [K01657; EC 4.1.3.27]
- trpG (N297_1036): anthranilate synthase component II [K01658; EC 4.1.3.27]
- trpG (N297_663): anthranilate synthase component II [K01658; EC 4.1.3.27]
- N297_1029: AMP-binding enzyme family protein [K18000; EC 6.2.1.32]
- N297_1030: putative pqsB [K18001; EC 2.3.1.230]
- N297_1031: 3-Oxoacyl-[acyl-carrier-(ACP)] synthase III family protein [K18002; EC 2.3.1.230]
- pqsD (N297_1032): PQB biosynthetic 3-oxoacyl-[acyl-carrier-protein] synthase III [K18003; EC 2.3.1.262]
- N297_1033: metallo-beta-lactamase superfamily protein [K20257; EC 3.1.2.32]
- N297_2666: FAD binding domain protein [K17940; EC 1.14.13.182]
- N297_1035: bacterial regulatory helix-turn-helix, lysR family protein [K19735]
- N297_960: HAMP domain protein [K07678; EC 2.7.13.3]
- N297_4104: response regulator [K20971]
- N297_3585: his Kinase [K20972]
- N297_5026: response regulator [K20972]
- N297_2665: bacterial regulatory s, luxR family protein [K07689]
- csrA (N297_933): carbon storage regulator [K03563]
- N297_2926: his Kinase [K20973; EC 2.7.13.3]
- N297_1656: HAMP domain protein [K20974; EC 2.7.13.3]
- N297_2038: sensory box protein [K20975; EC 2.7.13.3]
- N297_3464: hpt domain protein [K20976]
- N297_3465: stage II sporulation E family protein [K20977]
- N297_3466: STAS domain protein [K20978]
- flgM (N297_3470): flagellar biosynthesis anti-sigma factor FlgM [K02398]
- N297_1496: RNA polymerase sigma factor, FliA/WhiG family protein [K02405]
- N297_80: phosphotransferase enzyme family protein [K11912; EC 2.7.11.1]
- N297_1716: stage II sporulation E family protein [K11915; EC 3.1.3.16]
- N297_81: stage II sporulation E family protein [K11915; EC 3.1.3.16]
- N297_82: hypothetical protein [K11890]
- N297_1715: intracellular multiplication and macrophage-killing family protein [K11891]
- N297_2435: hypothetical protein [K11891]
- N297_83: intracellular multiplication and macrophage-killing family protein [K11891]
- N297_1713: hypothetical protein [K11893]
- N297_2437: hypothetical protein [K11893]
- N297_85: hypothetical protein [K11893]
- N297_87: FHA domain protein [K11913]
- N297_2434: hypothetical protein [K11902]
- N297_88: hypothetical protein [K11902]
- N297_1703: hypothetical protein [K11901]
- N297_2439: hypothetical protein [K11901]
- N297_89: hypothetical protein [K11901]
- N297_1704: hypothetical protein [K11900]
- N297_2440: hypothetical protein [K11900]
- N297_90: hypothetical protein [K11900]
- hcpC (N297_1554): major exported protein [K11903]
- N297_2441: hypothetical protein [K11903]
- hcpC (N297_269): major exported protein [K11903]
- hcpC (N297_5447): major exported protein [K11903]
- hcp1 (N297_91): protein hcp1 [K11903]
- N297_1707: hypothetical protein [K11895]
- N297_2444: hypothetical protein [K11895]
- N297_95: hypothetical protein [K11895]
- clpV (N297_1708): type VI secretion ATPase, ClpV1 family [K11907]
- clpV (N297_2445): type VI secretion ATPase, ClpV1 family [K11907]
- clpV (N297_96): type VI secretion ATPase, ClpV1 family [K11907]
- N297_3832: methyl-accepting chemotaxis (MCP) signaling domain protein [K13487]
- N297_3828: cheW-like domain protein [K13490]
- N297_3831: cheW-like domain protein [K13488]
- N297_3829: cheW-like domain protein [K13489]
- N297_3827: cheB methylesterase family protein [K13491; EC 3.1.1.61]
- N297_3826: diguanylate cyclase domain protein [K11444; EC 2.7.7.65]
- N297_4474: diguanylate cyclase domain protein [K21019; EC 2.7.7.65]
- N297_174: diguanylate cyclase domain protein [K21020; EC 2.7.7.65]
- N297_1159: diguanylate cyclase domain protein [K21021; EC 2.7.7.65]
- N297_1144: diguanylate cyclase domain protein [K21022; EC 2.7.7.65]
- N297_1774: diguanylate cyclase domain protein [K21023; EC 2.7.7.65]
- N297_4512: diguanylate cyclase domain protein [K21024; EC 3.1.4.52]
- N297_2303: undecaprenyl-phosphate glucose phosphotransferase [K20997]
- N297_2304: mannose-1-phosphate guanylyltransferase/mannose-6-phosphate isomerase [K16011; EC 2.7.7.13, 5.3.1.8]
- N297_3674: mannose-1-phosphate guanylyltransferase/mannose-6-phosphate isomerase [K16011; EC 2.7.7.13, 5.3.1.8]
- N297_5640: mannose-1-phosphate guanylyltransferase/mannose-6-phosphate isomerase [K16011; EC 2.7.7.13, 5.3.1.8]
- N297_2305: glycosyl transferase 2 family protein [K25205]
- N297_2306: polysaccharide biosynthesis/export family protein [K20987]
- N297_2307: chain length determinant family protein [K20998]
- N297_2308: glycosyl transferases group 1 family protein [K20999]
- N297_2309: glycosyl hydrolases 39 family protein [K21000]
- N297_2310: glycosyl transferases group 1 family protein [K21001]
- N297_2311: glycosyl transferases group 1 family protein [K21002]
- N297_2312: O-antigen ligase like membrane family protein [K21003]
- N297_2313: mviN-like family protein [K21004]
- N297_2314: acyltransferase family protein [K21005]
- N297_3170: putative signal peptide protein [K21006]
- N297_3169: tetratricopeptide repeat family protein [K21007]
- N297_3168: putative ragA [K21008]
- N297_3167: GAF domain protein [K21009]
- N297_3166: hypothetical protein [K21010]
- N297_3165: glycosyl transferases group 1 family protein [K21011]
- N297_3164: putative membrane protein [K21012]
- alg44 (N297_3665): alginate biosynthesis protein Alg44 [K19291; EC 2.4.1.33]
- N297_5131: diguanylate cyclase domain protein [K21025]
- N297_5130: putative gTPase-translation elongation factor [K23127]
